AGORA2 Escherichia coli C 34666: Citric acid cycle
Organism: Escherichia coli C 34666
26 reactions and 42 genes.

reaction | equation | compartment | EC | gene rule | PMID
ACONTa: aconitase (half-reaction A, Citrate hydro-lyase) | Citrate <=> cis-Aconitate + H2O | cytosol | 4.2.1.3 | ECC34666_RS22265 or ((WP_001614508.1 or ECC34666_RS15920) and ECC34666_RS15920) | -
ACONTb: aconitase (half-reaction B, Isocitrate hydro-lyase) | cis-Aconitate + H2O <=> Isocitrate | cytosol | 4.2.1.3 | ECC34666_RS22265 or ((ECC34666_RS15920 or WP_001614508.1) and ECC34666_RS15920) | -
ICDHxi: isocitrate dehydrogenase NAD irreversible | Isocitrate + NAD+ => 2-Oxoglutarate + CO2 + NADH | cytosol | - | - | -
r0163c: 2-oxoglutarate dehydrogenase | 2-Oxoglutarate + H+ + Thiamine diphosphate => 3-Carboxy-1-hydroxypropyl-ThPP + CO2 | cytosol | 1.2.4.2 | 1116002.3.362_11.peg or 1116002.3.363_12.peg or 1116002.3.713_13.peg | -
3CARLPDH: 3-Carboxy-1-hydroxypropyl-ThPP:lipoamide | 3-Carboxy-1-hydroxypropyl-ThPP + lipoamide <=> S-Succinyldihydrolipoamide + Thiamine diphosphate | cytosol | 1.2.4.2 | 1116002.3.362_11.peg or 1116002.3.363_12.peg or 1116002.3.713_13.peg | -
ICDHy: Isocitrate Dehydrogenase (NADP) | Isocitrate + NADP+ => 2-Oxoglutarate + CO2 + NADPH | cytosol | 1.1.1.42 | 1116002.3.1926_7.peg or 1116002.3.1954_7.peg | -
ICL: Isocitrate lyase | Isocitrate => glyoxylate + Succinate | cytosol | 4.1.3.1 | 1116002.3.5056_41.peg | -
SUCD1i: succinate dehydrogenase | FAD + Succinate => FADH2 + Fumarate | cytosol | - | - | -
FRD2: fumarate reductase | Fumarate + Menaquinol 8 => Menaquinone 8 + Succinate | cytosol | 1.3.99.1 | 1116002.3.1301_23.peg or 1116002.3.360_23.peg or 1116002.3.5219_26.peg or 1116002.3.5220_24.peg | -
MDH3: Malate dehydrogenase (menaquinone 8 as acceptor) | L-malate + Menaquinone 8 => Menaquinol 8 + Oxaloacetate | cytosol | 1.1.5.4 | 1116002.3.3104_40.peg | -
MDH: Malate Dehydrogenase | L-malate + NAD+ <=> H+ + NADH + Oxaloacetate | cytosol | 1.1.1.299, 1.1.1.37 | 1116002.3.4225_38.peg | -
OAACLi: ITP oxaloacetate carboxy lyase adding ITP phosphoenolpyruvate forming, irreversible | ITP(3-) + Oxaloacetate => CO2 + IDP(3-) + Phosphoenolpyruvate | cytosol | - | ECC34666_RS04110 or WP_003958636.1 | -
OAASr: Oxaloacetate synthase, reversible | Citrate + CoA + H+ <=> Acetyl-CoA + H2O + Oxaloacetate | cytosol | 2.3.3.1, 2.3.3.3, 4.1.3.7 | 1116002.3.1296.peg | -
PPCK: phosphoenolpyruvate carboxykinase | ATP + Oxaloacetate => ADP + CO2 + Phosphoenolpyruvate | cytosol | 4.1.1.49 | ECC34666_RS05420 | -
SUCDimq: succinate dehydrogenase (irreversible) (menaquinone8) | Menaquinone 8 + Succinate => Fumarate + Menaquinol 8 | cytosol | - | 1116002.3.1298_29.peg or 1116002.3.1299_33.peg | -
FRD3: fumarate reductase | 2-Demethylmenaquinol 8 + Fumarate => 2-Demethylmenaquinone 8 + Succinate | cytosol | 1.3.99.1 | 1116002.3.1301_23.peg or 1116002.3.360_23.peg or 1116002.3.5219_26.peg or 1116002.3.5220_24.peg | -
SUCDi: succinate dehydrogenase (irreversible) | Ubiquinone-8 + Succinate => Fumarate + Ubiquinol-8 | cytosol | 1.3.5.2 | 1116002.3.1298_29.peg or 1116002.3.1299_33.peg | -
FRD7: fumarate reductase | Fumarate + Ubiquinol-8 => Ubiquinone-8 + Succinate | cytosol | 1.3.99.1 | - | -
SUCOAS: succinyl-CoA synthetase (ADP-forming) | ATP + CoA + Succinate <=> ADP + phosphate + Succinyl-CoA | cytosol | 6.2.1.5 | 1116002.3.364_21.peg or 1116002.3.365_20.peg | -
r0556ci: succinyl-CoA:enzyme N6-(dihydrolipoyl)lysine S-succinyltransferase, irreversible | dihydrolipoamide + Succinyl-CoA => S-Succinyldihydrolipoamide + CoA | cytosol | - | 1116002.3.362_11.peg or 1116002.3.363_12.peg or 1116002.3.713_13.peg | -
FUM: Fumarase | Fumarate + H2O <=> L-malate | cytosol | 4.2.1.2 | 1116002.3.2483_36.peg or 1116002.3.2484_34.peg or 1116002.3.5187_35.peg or 1116002.3.5205_36.peg | -
MALFADOi: (S)-Malate:FAD oxidoreductase, irreversible | FAD + L-malate => FADH2 + Oxaloacetate | cytosol | - | ECC34666_RS11350 or WP_000758073.1 | -
MDH2: Malate dehydrogenase (ubiquinone 8 as acceptor) | L-malate + Ubiquinone-8 => Oxaloacetate + Ubiquinol-8 | cytosol | 1.1.5.4 | 1116002.3.3104_40.peg | -
ME1: malic enzyme (NAD) | L-malate + NAD+ => CO2 + NADH + Pyruvate | cytosol | 1.1.1.38 | ECC34666_RS15095 or WP_000433464.1 | -
CITL: Citrate Lyase | Citrate => Acetate + Oxaloacetate | cytosol | 4.1.3.6 | ECC34666_RS20100 or ECC34666_RS20105 or ECC34666_RS20095 | -
SUCD4: succinate dehyrdogenase | FADH2 + Ubiquinone-8 <=> FAD + Ubiquinol-8 | cytosol | 1.3.99.1 | ((ECC34666_RS01510 or ECC34666_RS19605) and (ECC34666_RS01240 or ECC34666_RS01505 or ECC34666_RS19610 or WP_000775540.1)) or ECC34666_RS0126245 or ECC34666_RS19615 | -